43997.0 (lanl/friendlyNets): Pyrimidine metabolism
Organism: Catonella morbi
53 reactions and 32 genes.
The model file names no subsystems; reactions are grouped by the subsystem or pathway that their identifiers have in BiGG, VMH, KEGG or MetaCyc, so a group may be only a fragment of its pathway.

1. ATP:CMP phosphotransferase, EC 2.7.4.14, 2.7.4.25
   ATP + CMP + H+ <=> ADP + CDP  (cytosol)
   Genes: ESL04417.1 or ESL03615.1

2. 2'-Deoxycytidine diphosphate:oxidized-thioredoxin 2'-oxidoreductase, EC 1.17.4.1
   CDP + trdrd => H2O + dCDP + trdox  (cytosol)
   Genes: ESL02030.1 or ESL02031.1

3. ATP:dCMP phosphotransferase, EC 2.7.4.14, 2.7.4.25
   dCMP + ATP + H+ <=> dCDP + ADP  (cytosol)
   Genes: ESL04417.1 or ESL03615.1

4. dCTP:cytidine 5'-phosphotransferase, EC 2.7.1.48
   dCTP + Cytidine <=> CMP + H+ + dCDP  (cytosol)
   Genes: ESL03486.1 or ESL04190.1 or ESL01569.1

5. dCTP:uridine 5'-phosphotransferase, EC 2.7.1.48
   Uridine + dCTP <=> H+ + UMP + dCDP  (cytosol)
   Genes: ESL03486.1 or ESL04190.1 or ESL01569.1

6. dATP:uridine 5'-phosphotransferase, EC 2.7.1.48
   dATP + Uridine <=> dADP + H+ + UMP  (cytosol)
   Genes: ESL03486.1 or ESL04190.1 or ESL01569.1

7. Uridine 5'-monophosphate phosphohydrolase, EC 3.1.3.5
   H2O + UMP => Phosphate + Uridine  (cytosol)
   Genes: ESL01741.1

8. dTTP:uridine 5'-phosphotransferase, EC 2.7.1.48
   Uridine + TTP => H+ + UMP + dTDP  (cytosol)
   Genes: ESL03486.1 or ESL04190.1 or ESL01569.1

9. dGTP:uridine 5'-phosphotransferase, EC 2.7.1.48
   dGTP + Uridine <=> H+ + UMP + dGDP  (cytosol)
   Genes: ESL03486.1 or ESL04190.1 or ESL01569.1

10. ATP:UMP phosphotransferase, EC 2.7.4.14, 2.7.4.22, 2.7.4.4
   ATP + H+ + UMP <=> ADP + UDP  (cytosol)
   Genes: ESL04564.1

11. dUTP:uridine 5'-phosphotransferase, EC 2.7.1.48
   Uridine + dUTP <=> H+ + UMP + dUDP  (cytosol)
   Genes: ESL03486.1 or ESL04190.1 or ESL01569.1

12. ITP:uridine 5'-phosphotransferase, EC 2.7.1.48
   ITP + Uridine <=> H+ + IDP + UMP  (cytosol)
   Genes: ESL03486.1

13. ITP:cytidine 5'-phosphotransferase, EC 2.7.1.48
   ITP + Cytidine <=> IDP + CMP + H+  (cytosol)
   Genes: ESL03486.1

14. dUTP:cytidine 5'-phosphotransferase, EC 2.7.1.48
   dUTP + Cytidine <=> dUDP + CMP + H+  (cytosol)
   Genes: ESL03486.1 or ESL04190.1 or ESL01569.1

15. dGTP:cytidine 5'-phosphotransferase, EC 2.7.1.48
   dGTP + Cytidine <=> CMP + H+ + dGDP  (cytosol)
   Genes: ESL03486.1 or ESL04190.1 or ESL01569.1

16. ATP:dTDP phosphotransferase, EC 2.7.4.6
   ATP + dTDP => ADP + TTP  (cytosol)

17. dTTP:cytidine 5'-phosphotransferase, EC 2.7.1.48
   TTP + Cytidine => CMP + H+ + dTDP  (cytosol)
   Genes: ESL03486.1 or ESL04190.1 or ESL01569.1

18. UTP:uridine 5'-phosphotransferase, EC 2.7.1.48
   UTP + Uridine => UDP + H+ + UMP  (cytosol)
   Genes: ESL03486.1 or ESL04190.1 or ESL01569.1

19. Uridine:phosphate alpha-D-ribosyltransferase, EC 2.4.2.2, 2.4.2.3
   Phosphate + Uridine <=> Uracil + Ribose 1-phosphate  (cytosol)
   Genes: ESL02103.1 or ESL04555.1

20. UMP:diphosphate phospho-alpha-D-ribosyltransferase, EC 2.4.2.9
   Uracil + PRPP => PPi + H+ + UMP  (cytosol)
   Genes: ESL03858.1

21. deoxyuridine:orthophosphate 2-deoxy-D-ribosyltransferase, EC 2.4.2.1, 2.4.2.23, 2.4.2.3
   Phosphate + Deoxyuridine <=> Uracil + deoxyribose-1-phosphate  (cytosol)
   Genes: ESL01932.1 or ESL04547.1

22. GTP:uridine 5'-phosphotransferase, EC 2.7.1.48
   GTP + Uridine => GDP + H+ + UMP  (cytosol)
   Genes: ESL03486.1

23. ATP:uridine 5'-phosphotransferase, EC 2.7.1.48
   ATP + Uridine => ADP + H+ + UMP  (cytosol)
   Genes: ESL03486.1

24. dATP:cytidine 5'-phosphotransferase, EC 2.7.1.48
   dATP + Cytidine <=> CMP + H+ + dADP  (cytosol)
   Genes: ESL03486.1 or ESL04190.1 or ESL01569.1

25. NADPH:oxidized-thioredoxin oxidoreductase, EC 1.6.4.5, 1.8.1.9
   NADPH + H+ + trdox <=> NADP + trdrd  (cytosol)
   Genes: ESL01824.1 or ESL03041.1

26. 2'-Deoxyuridine 5'-triphosphate:oxydized-thioredoxin 2'-oxidoreductase, EC 1.17.4.2
   trdrd + CTP => trdox + H2O + dCTP  (cytosol)
   Genes: ESL04406.1

27. 2'-Deoxyuridine 5'-triphosphate:oxydized-thioredoxin 2'-oxidoreductase, EC 1.17.4.2
   UTP + trdrd => H2O + dUTP + trdox  (cytosol)
   Genes: ESL04406.1

28. dUTP nucleotidohydrolase, EC 3.6.1.19, 3.6.1.23
   H2O + dUTP => PPi + 2 H+ + dUMP  (cytosol)
   Genes: ESL03632.1 or ESL02407.1

29. 2'-Deoxyuridine 5'-monophosphate phosphohydrolase, EC 3.1.3.5
   H2O + dUMP => Phosphate + Deoxyuridine  (cytosol)
   Genes: ESL01741.1

30. ATP:deoxyuridine 5'-phosphotransferase, EC 2.7.1.21
   Deoxyuridine + ATP => ADP + H+ + dUMP  (cytosol)
   Genes: ESL04514.1

31. 5,10-Methylenetetrahydrofolate:dUMP C-methyltransferase, EC 2.1.1.45
   5-10-Methylenetetrahydrofolate + dUMP => dTMP + Dihydrofolate  (cytosol)

32. Thymidylate 5'-phosphohydrolase, EC 3.1.3.35, 3.1.3.5
   dTMP + H2O => Thymidine + Phosphate  (cytosol)
   Genes: ESL01741.1

33. ATP:thymidine 5'-phosphotransferase, EC 2.7.1.21
   ATP + Thymidine => ADP + H+ + dTMP  (cytosol)
   Genes: ESL04514.1

34. ATP:dTMP phosphotransferase, EC 2.7.4.12, 2.7.4.13, 2.7.4.9
   ATP + H+ + dTMP => ADP + dTDP  (cytosol)

35. 2'-Deoxyuridine 5'-diphosphate:oxidized-thioredoxin 2'-oxidoreductase, EC 1.17.4.1
   UDP + trdrd => H2O + dUDP + trdox  (cytosol)
   Genes: ESL02030.1 or ESL02031.1

36. ATP:CDP phosphotransferase, EC 2.7.4.6
   ATP + CDP => ADP + CTP  (cytosol)

37. 2'-Deoxycytidine 5'-monophosphate phosphohydrolase, EC 3.1.3.-, 3.1.3.5
   H2O + dCMP => Deoxycytidine + Phosphate  (cytosol)
   Genes: ESL01741.1

38. Deoxycytidine aminohydrolase, EC 3.5.4.14, 3.5.4.5
   H2O + H+ + Deoxycytidine => NH3 + Deoxyuridine  (cytosol)
   Genes: ESL04549.1

39. dCMP aminohydrolase, EC 3.5.4.12
   H2O + H+ + dCMP => dUMP + NH3  (cytosol)
   Genes: ESL03879.1

40. (S)-Dihydroorotate amidohydrolase, EC 3.5.2.3
   S-Dihydroorotate + H2O <=> N-Carbamoyl-L-aspartate + H+  (cytosol)
   Genes: ESL01989.1

41. Cytidine-5'-monophosphate phosphohydrolase, EC 3.1.3.5, 3.1.3.91
   H2O + CMP => Phosphate + Cytidine  (cytosol)
   Genes: ESL01741.1

42. GTP:cytidine 5'-phosphotransferase, EC 2.7.1.-, 2.7.1.48
   GTP + Cytidine => GDP + CMP + H+  (cytosol)
   Genes: ESL03486.1

43. ATP:cytidine 5'-phosphotransferase, EC 2.7.1.-, 2.7.1.213, 2.7.1.48
   ATP + Cytidine => ADP + CMP + H+  (cytosol)
   Genes: ESL03486.1

44. UTP:cytidine 5'-phosphotransferase, EC 2.7.1.48
   UTP + Cytidine => UDP + CMP + H+  (cytosol)
   Genes: ESL03486.1

45. Cytidine aminohydrolase, EC 3.5.4.5
   H2O + H+ + Cytidine => NH3 + Uridine  (cytosol)
   Genes: ESL04549.1

46. P1,P4-bis(5'-uridyl)-tetraphosphate uridylohydrolase, EC 3.6.1.17
   UppppU + H2O => UTP + H+ + UMP  (cytosol)
   Genes: ESL04131.1

47. UTP:ammonia ligase(ADP-forming), EC 6.3.4.2
   ATP + NH3 + UTP => ADP + Phosphate + CTP + 2 H+  (cytosol)

48. hydrogen-carbonate:L-glutamine amido-ligase (ADP-forming, carbamate-phosphorylating), EC 6.3.5.5
   H2O + 2 ATP + L-Glutamine + H2CO3 => 2 ADP + Phosphate + L-Glutamate + 2 H+ + Carbamoylphosphate  (cytosol)
   Genes: ESL04691.1 and ESL04690.1

49. Carbamoyl-phosphate:L-aspartate carbamoyltransferase, EC 2.1.3.2
   Carbamoylphosphate + L-Aspartate => Phosphate + H+ + N-Carbamoyl-L-aspartate  (cytosol)
   Genes: ESL02044.1 or ESL02045.1

50. (S)-dihydroorotate:NAD+ oxidoreductase, EC 1.3.1.14, 1.3.3.2
   NAD + S-Dihydroorotate <=> NADH + H+ + Orotate  (cytosol)
   Genes: ESL01987.1 or ESL01986.1

51. Orotidine-5'-phosphate:diphosphate phospho-alpha-D-ribosyl-transferase, EC 2.4.2.10
   Orotate + PRPP => PPi + H+ + Orotidylic acid  (cytosol)
   Genes: ESL04615.1

52. orotidine-5'-phosphate carboxy-lyase (UMP-forming), EC 4.1.1.23
   Orotidylic acid + H+ => UMP + CO2  (cytosol)
   Genes: ESL01988.1

53. ATP:UDP phosphotransferase, EC 2.7.4.6
   ATP + UDP => ADP + UTP  (cytosol)